One subsystem of Trypanosoma cruzi Dm28c_GCA_003177105.1.seed (wupeng1998/PEAR), a genome-scale metabolic model of Trypanosoma cruzi Dm28c: 3 reactions and 3 genes.
The model file names no subsystems; reactions are grouped by the subsystem or pathway that their identifiers have in BiGG, VMH, KEGG or MetaCyc, so a group may be only a fragment of its pathway.

reaction | equation | compartment | EC | gene rule | PMID
Sedoheptulose 1,7-bisphosphate D-glyceraldehyde-3-phosphate-lyase | Sedoheptulose 1,7-bisphosphate <-> Glycerone-phosphate + D-Erythrose4-phosphate | cytosol | 4.1.2.-, 4.1.2.13 | PWU98057.1 or PWU98056.1 | -
D-Fructose 6-phosphate:D-glyceraldehyde-3-phosphate glycolaldehyde transferase | D-fructose-6-phosphate + Glyceraldehyde3-phosphate <-> D-Xylulose5-phosphate + D-Erythrose4-phosphate | cytosol | 2.2.1.1 | PWU93302.1 | -
D-fructose-6-phosphate D-erythrose-4-phosphate-lyase (adding phosphate, acetyl-phosphate-forming) | 6-O-phosphonato-beta-D-fructofuranose + Phosphate -> H2O + Acetylphosphate + D-Erythrose4-phosphate | cytosol | 4.1.2.22 | - | -

Genes: PWU98057.1, PWU98056.1, PWU93302.1

Subsystem: Carbon fixation in photosynthetic organisms